Path2Models BMID000000142465: Biosynthesis of ansamycins
Organism: Nocardiopsis alba (strain ATCC BAA-2165 / BE74)
1 reaction and 3 genes.
The model assigns no subsystems; reactions are grouped by the KEGG pathway of their KEGG reaction, so a group may be only a fragment of its pathway. Arrows are two-way because the pipeline did not curate directions.

1. sedoheptulose-7-phosphate:D-glyceraldehyde-3-phosphate glycolaldehydetransferase (MNXR60191_i), EC 2.2.1.-, 2.2.1.1
   sedoheptulose 7-phosphate(2-) + 1-deoxy-1-imino-D-erythrose 4-phosphate <-> 3-amino-3-deoxy-D-fructose 6-phosphate + D-ribose 5-phosphate  (intracellular)
   Genes: B005_1172 or B005_1173 or B005_5520